One subsystem of AGORA2 Staphylococcus epidermidis NIHLM018, a genome-scale metabolic model of Staphylococcus epidermidis NIHLM018, version 2.01: 31 reactions and 53 genes.

reaction | equation | compartment | EC | gene rule | PMID
alcohol dehydrogenase (ethanol) | Ethanol + NAD+ <-> Acetaldehyde + H+ + NADH | cytosol | 1.1.1.1, 1.1.1.71 | (HMPREF9979_RS10740 or HMPREF9979_RS10160 or WP_001832329.1) or (WP_001832329.1 or HMPREF9979_RS10160 or HMPREF9979_RS10740) | -
Aldehyde Dehydrogenase (Acetaldehyde, NAD) | Acetaldehyde + H2O + NAD+ -> Acetate + 2 H+ + NADH | cytosol | 1.2.1.3, 1.2.1.5 | WP_002501779.1 or EQW00_RS04705 or EQW00_RS02325 or HMPREF9979_RS03220 or HMPREF9979_RS04755 or EQW00_RS04095 | -
Acetyl Coenzyme A Synthetase | Acetate + ATP + CoA -> Acetyl-CoA + AMP + Diphosphate | cytosol | 6.2.1.1 | - | -
pyruvate dehydrogenase (dihydrolipoamide) reversible | S-Acetyldihydrolipoamide + CoA <-> Acetyl-CoA + dihydrolipoamide | cytosol | 2.3.1.12 | HMPREF9979_RS01125 or HMPREF9979_RS05230 | -
pyruvate dehydrogenase (dihydrolipoamide dehydrogenase) | dihydrolipoamide + NAD+ -> H+ + lipoamide + NADH | cytosol | 1.8.1.4 | HMPREF9979_RS09010 or merA or HMPREF9979_RS01120 or HMPREF9979_RS05245 or HMPREF9979_RS10210 | -
Thiamin diphosphate carboxylase | Acetaldehyde + Thiamine diphosphate <-> Hydroxy ethyl Thiamin diphosphate | cytosol | - | (HMPREF9979_RS06365 or EQW00_RS01655) or (EQW00_RS01655 or HMPREF9979_RS06365) | -
aldehyde dehydrogenase D glyceraldehyde NAD | D-Glyceraldehyde + H2O + NAD+ -> D-glycerate + 2 H+ + NADH | cytosol | - | EQW00_RS04095 or WP_002501779.1 or HMPREF9979_RS04755 or EQW00_RS04705 or EQW00_RS02325 or HMPREF9979_RS03220 | -
Enolase | D-Glycerate 2-phosphate <-> H2O + Phosphoenolpyruvate | cytosol | 4.2.1.11 | 979215.3.141_3.peg | -
Pyruvate Kinase | ADP + H+ + Phosphoenolpyruvate -> ATP + Pyruvate | cytosol | 2.7.1.40 | 979215.3.1146_36.peg | -
L-Lactate Dehydrogenase | L-lactate + NAD+ <-> H+ + NADH + Pyruvate | cytosol | 1.1.1.27 | (EQW00_RS01975 or HMPREF9979_RS06630) or (HMPREF9979_RS06630 or EQW00_RS01975) | -
Pyruvate,phosphate dikinase. | ATP + phosphate + Pyruvate -> AMP + H+ + Phosphoenolpyruvate + Diphosphate | cytosol | 2.7.9.1 | HMPREF9979_RS06565 or ppdK | -
fructose-1-phosphate kinase | ATP + D-Fructose 1-phosphate -> ADP + D-Fructose 1,6-bisphosphate + H+ | cytosol | 2.7.1.56 | (WP_001829786.1 or HMPREF9979_RS02190) and (HMPREF9979_RS10590 or pfkB) | -
Fructose-Bisphosphate Aldolase | D-Fructose 1,6-bisphosphate <-> Dihydroxyacetone phosphate + Glyceraldehyde 3-phosphate | cytosol | 4.1.2.13 | 979215.3.1031_4.peg or 979215.3.1695_5.peg | -
Triose-Phosphate Isomerase | Dihydroxyacetone phosphate <-> Glyceraldehyde 3-phosphate | cytosol | 5.3.1.1 | 979215.3.143_45.peg | -
Glyceraldehyde-3-Phosphate Dehydrogenase | Glyceraldehyde 3-phosphate + NAD+ + phosphate <-> 3-Phospho-D-glyceroyl phosphate + H+ + NADH | cytosol | 1.2.1.12, 1.2.1.59 | - | -
Acylphosphatase | 3-Phospho-D-glyceroyl phosphate + H2O -> 3-Phospho-D-glycerate + H+ + phosphate | cytosol | 3.6.1.7 | HMPREF9979_RS01385 | -
Phosphoglycerate Kinase | 3-Phospho-D-glycerate + ATP <-> 3-Phospho-D-glyceroyl phosphate + ADP | cytosol | 2.7.2.3 | 979215.3.144_30.peg | -
Diphosphoglyceromutase | 3-Phospho-D-glyceroyl phosphate <-> 2,3-bisphosphonato-D-glycerate(5-) + H+ | cytosol | 5.4.2.4 | HMPREF9979_RS08345 | -
D-Glyceraldehyde-3-phosphate:NADP+ oxidoreductase(phosphorylating) | Glyceraldehyde 3-phosphate + NADP+ + phosphate <-> 3-Phospho-D-glyceroyl phosphate + H+ + NADPH | cytosol | 1.2.1.13, 1.2.1.59 | 979215.3.1156_15.peg or 979215.3.1416_12.peg | -
Phosphoglycerate Mutase | D-Glycerate 2-phosphate <-> 3-Phospho-D-glycerate | cytosol | 5.4.2.1, 5.4.2.11, 5.4.2.12 | 979215.3.142_34.peg or 979215.3.714_33.peg | -
Fructose-Bisphosphatase | D-Fructose 1,6-bisphosphate + H2O -> D-Fructose 6-phosphate + phosphate | cytosol | 3.1.3.11 | 979215.3.647_9.peg | -
beta-D-Glucose 6-phosphate ketol-isomerase | beta-D-glucose 6-phosphate <-> D-Fructose 6-phosphate | cytosol | 5.3.1.9 | WP_002501951.1 or HMPREF9979_RS01615 | -
Phosphofructokinase | ATP + D-Fructose 6-phosphate -> ADP + D-Fructose 1,6-bisphosphate + H+ | cytosol | 2.7.1.11 | 979215.3.1145_22.peg | -
Glucose-6-Phosphate Isomerase | D-Glucose 6-phosphate <-> D-Fructose 6-phosphate | cytosol | 5.3.1.9 | 979215.3.2013_27.peg | -
aldose 1-epimerase (glucose), reversible | beta D-glucose <-> D-glucose | cytosol | 5.1.3.3 | HMPREF9979_RS07785 | -
Hexokinase (D-Glucose:ATP) | ATP + D-glucose -> ADP + D-Glucose 6-phosphate + H+ | cytosol | 2.7.1.1, 2.7.1.2 | EQW00_RS06515 or HMPREF9979_RS08850 | -
alpha-D-Glucose 6-phosphate ketol-isomerase | D-Glucose 6-phosphate <-> beta-D-glucose 6-phosphate | cytosol | 5.3.1.9 | WP_002501951.1 or HMPREF9979_RS01615 | -
Phosphoglucomutase | D-Glucose 1-phosphate <-> D-Glucose 6-phosphate | cytosol | 5.4.2.2, 5.4.2.5, 5.4.2.8 | WP_002501834.1 | -
ATPD-glucose 6-phosphotransferase | ATP + beta D-glucose -> ADP + beta-D-glucose 6-phosphate + H+ | cytosol | 2.7.1.1 | HMPREF9979_RS08850 or EQW00_RS06515 | -
3-Phospho-D-erythronate hydro-lyase | 3-Phospho-D-erythronate <-> H2O + Phosphoenol-4-deoxy-3-tetrulosonate | cytosol | - | HMPREF9979_RS03725 or menC | -
Phosphofructokinase | ATP + D-Tagatose 6-phosphate -> ADP + H+ + D-Tagatose 1,6-biphosphate | cytosol | 2.7.1.11 | ((pfkB or HMPREF9979_RS10590) and (HMPREF9979_RS02190 or WP_001829786.1)) or HMPREF9979_RS06075 or (HMPREF9979_RS02555 or HMPREF9979_RS02550 or EQW00_RS11005) | -

Subsystem: Glycolysis/gluconeogenesis